Fructose and mannose metabolism in Butyricicoccus nov ERR2221182
Subsystem of AGORA2 Butyricicoccus nov ERR2221182, a genome-scale metabolic model of Butyricicoccus nov ERR2221182, version 2.01. It holds 3 reactions and 3 genes.

- D-Fructose 1-phosphate ⇌ Dihydroxyacetone phosphate + D-Glyceraldehyde in the cytosol. D-Fructose 1-Phosphate D-Glyceraldehyde-3-Phosphate-Lyase (EC 4.1.2.13), encoded by ERR2221182.contigs.RAST.CDS.1496.
- ATP + D-Fructose → ADP + D-Fructose 6-phosphate + H+ in the cytosol. Hexokinase (D-Fructose:ATP) (EC 2.7.1.1, 2.7.1.4), encoded by ERR2221182.contigs.RAST.CDS.1109.
- H2O + mannotriose (beta-1,4) ⇌ D-Galactose + Melibiose in the cytosol. Alpha-galactosidase (EC 3.2.1.22), encoded by ERR2221182.contigs.RAST.CDS.2008.